Sulfoquinovose metabolism - Salmonella enterica subsp. enterica serovar Tennessee
KEGG pathway senc00566
Organism: Salmonella enterica subsp. enterica serovar Tennessee (Prokaryotes > Bacteria > Enterobacteria > Salmonella)
Genes are placed on KEGG's reference pathway by orthology. The organism may not use every step.

Sulfoquinovose degradation, sulfoglycolytic Embden-Meyerhof pathway, beta-sulfoquinovose => (S)-DHPS (module M01049, complete in this genome):
(1) 6-Sulfo-beta-D-quinovose <=> 6-Deoxy-6-sulfo-D-fructose (R10765, EC 5.3.1.31). Catalysed by sulfoquinovose isomerase: SEET0819_03930.
(2) 6-Deoxy-6-sulfo-D-fructose => 6-Deoxy-6-sulfo-D-fructose 1-phosphate. ATP + 6-Deoxy-6-sulfo-D-fructose <=> ADP + 6-Deoxy-6-sulfo-D-fructose 1-phosphate (R10970, EC 2.7.1.184). Catalysed by sulfofructose kinase: SEET0819_03945.
(3) 6-Deoxy-6-sulfo-D-fructose 1-phosphate => (2S)-3-Sulfolactaldehyde. 6-Deoxy-6-sulfo-D-fructose 1-phosphate <=> Glycerone phosphate + (2S)-3-Sulfolactaldehyde (R10760, EC 4.1.2.57). Catalysed by sulfofructosephosphate aldolase: SEET0819_03935.
(4) (2S)-3-Sulfolactaldehyde => (2S)-2,3-Dihydroxypropane-1-sulfonate. (2S)-2,3-Dihydroxypropane-1-sulfonate + NAD+ <=> (2S)-3-Sulfolactaldehyde + NADH + H+ (R10719, EC 1.1.1.373). Catalysed by 4-hydroxybutyrate dehydrogenase / sulfolactaldehyde 3-reductase: SEET0819_03940.

Further reactions:
* (2R)-3-Sulfolactate <=> 3-Sulfopyruvate. (2R)-3-Sulfolactate + NAD+ <=> 3-Sulfopyruvate + NADH + H+ (R07136, EC 1.1.1.37). Catalysed by malate dehydrogenase: SEET0819_00400.

Other genes on the map:
* SEET0819_03920: alpha-glucosidase [K15922; EC 3.2.1.199]
* SEET0819_03925: aldose epimerase [K28636; EC 5.1.3.43]

Modules complete in this genome:
* Sulfoquinovose degradation, sulfoglycolytic Embden-Meyerhof pathway, beta-sulfoquinovose => (S)-DHPS (M01049)
